# Cardiolipin Biosynthesis CL(10:0/15:0/i-19:0/i-24:0) (SMP0178099)

Organism: Homo sapiens
Category: Metabolite Pathway / Metabolic

## Description
Cardiolipin (CL) is an important component of the inner mitochondrial membrane where it constitutes about 20% of the total lipid composition. It is essential for the optimal function of numerous enzymes that are involved in mitochondrial energy metabolism (Wikipedia). Cardiolipin biosynthesis occurs mainly in the mitochondria, but there also exists an alternative synthesis route for CDP-diacylglycerol that takes place in the endoplasmic reticulum. This second route may supplement this pathway. All membrane-localized enzymes are coloured dark green in the image. First, dihydroxyacetone phosphate (or glycerone phosphate) from glycolysis is used by the cytosolic enzyme glycerol-3-phosphate dehydrogenase [NAD(+)] to synthesize sn-glycerol 3-phosphate. Second, the mitochondrial outer membrane enzyme glycerol-3-phosphate acyltransferase esterifies an acyl-group to the sn-1 position of sn-glycerol 3-phosphate to form 1-acyl-sn-glycerol 3-phosphate (lysophosphatidic acid or LPA). Third, the enzyme 1-acyl-sn-glycerol-3-phosphate acyltransferase converts LPA into phosphatidic acid (PA or 1,2-diacyl-sn-glycerol 3-phosphate) by esterifying an acyl-group to the sn-2 position of the glycerol backbone. PA is then transferred to the inner mitochondrial membrane to continue cardiolipin synthesis. Fourth, magnesium-dependent phosphatidate cytidylyltransferase catalyzes the conversion of PA into CDP-diacylglycerol. Fifth, CDP-diacylglycerol--glycerol-3-phosphate 3-phosphatidyltransferase synthesizes phosphatidylglycerophosphate (PGP). Sixth, phosphatidylglycerophosphatase and protein-tyrosine phosphatase dephosphorylates PGP to form phosphatidylglycerol (PG). Last, cardiolipin synthase catalyzes the synthesis of cardiolipin by transferring a phosphatidyl group from a second CDP-diacylglycerol to PG. It requires a divalent metal cation cofactor.

## References
PMID 16678169, PMID 21173190, PMID 22409430, PMID 16460752, PMID 24549054, PMID 7772607, PMID 14702039, PMID 17974005